Propanoate metabolism in Parabacteroides johnsonii DSM 18315
Subsystem of . (ModelSEED/MicrobiomeNotebooks), a genome-scale metabolic model of Parabacteroides johnsonii DSM 18315. It holds 7 reactions and 9 genes.
The model file names no subsystems; reactions are grouped by the subsystem or pathway that their identifiers have in BiGG, VMH, KEGG or MetaCyc, so a group may be only a fragment of its pathway.

1. (S)-methylmalonyl-CoA carboxy-lyase (propanoyl-CoA-forming) (rxn00672_c0), EC 4.1.1.41, 4.1.1.94, 7.2.4.3
   H+ + D-methylmalonyl-CoA -> CO2 + Propionyl-CoA  (cytosol)
   Genes: HENFFC_09555 and HENFFC_09540

2. propanoyl-CoA:phosphate propanoyltransferase (rxn00670_c0), EC 2.3.1.-, 2.3.1.222, 2.3.1.8
   Phosphate + Propionyl-CoA <-> CoA + Propionyl phosphate  (cytosol)
   Genes: HENFFC_14625

3. glycerone-phosphate phosphate-lyase (methylglyoxal-forming) (rxn00748_c0), EC 4.2.3.3
   Glycerone-phosphate -> Phosphate + 2-Oxopropanal  (cytosol)
   Genes: HENFFC_13010

4. aldose reductase (methylglyoxal) (rxn01832_c0), EC 1.1.1.-
   NADPH + H+ + 2-Oxopropanal <-> NADP + Acetol  (cytosol)
   Genes: HENFFC_07305 and HENFFC_06135

5. Propionyladenylate:CoA propionyltransferase (rxn00675_c0), EC 6.2.1.1, 6.2.1.17
   CoA + Propionyladenylate -> AMP + H+ + Propionyl-CoA  (cytosol)
   Genes: HENFFC_00115

6. Propane-1,3-diol:NAD+ 1-oxidoreductase (rxn01710_c0), EC 1.1.1.1, 1.1.1.202
   NADH + H+ + Propanal <-> NAD + Optal  (cytosol)
   Genes: HENFFC_00800

7. 2-oxobutanoate:ferredoxin 2-oxidoreductase (CoA-propanoylating) (rxn14178_c0), EC 1.2.7.1, 1.2.7.2
   CoA + 2-Oxobutyrate + 2 Oxidizedferredoxin -> CO2 + H+ + Propionyl-CoA + 2 Reducedferredoxin  (cytosol)
   Genes: HENFFC_07885

Genes: HENFFC_09555, HENFFC_09540, HENFFC_13010, HENFFC_14625, HENFFC_00115, HENFFC_07305, HENFFC_06135, HENFFC_00800, HENFFC_07885